A KEGG organism pathway
Organism: Mammaliicoccus lentus (Prokaryotes > Bacteria > Bacilli > Mammaliicoccus)
Genes are placed on KEGG's reference pathway by orthology. The organism may not use every step.

## Reaction sequence 1
1) Pyruvate => (S)-2-Acetolactate. (S)-2-Acetolactate + CO2 <=> 2 Pyruvate (R00226, EC 2.2.1.6). Catalysed by acetolactate synthase I/II/III large subunit: ilvB (H3V22_05235), H3V22_08615; acetolactate synthase I/III small subunit: ilvN (H3V22_05240).
2) (S)-2-Acetolactate <=> 3-Hydroxy-3-methyl-2-oxobutanoic acid (R05071, EC 1.1.1.86). Catalysed by ketol-acid reductoisomerase: ilvC (H3V22_05245).
3) 3-Hydroxy-3-methyl-2-oxobutanoic acid => (R)-2,3-Dihydroxy-3-methylbutanoate. (R)-2,3-Dihydroxy-3-methylbutanoate + NADP+ <=> 3-Hydroxy-3-methyl-2-oxobutanoic acid + NADPH + H+ (R04440, EC 1.1.1.86). Catalysed by ketol-acid reductoisomerase: ilvC.
* Alternative to steps 2-3: (S)-2-Acetolactate => (R)-2,3-Dihydroxy-3-methylbutanoate. (R)-2,3-Dihydroxy-3-methylbutanoate + NADP+ <=> (S)-2-Acetolactate + NADPH + H+ (R04439, EC 1.1.1.86). Catalysed by ketol-acid reductoisomerase: ilvC.
4) (R)-2,3-Dihydroxy-3-methylbutanoate => 3-Methyl-2-oxobutanoic acid. (R)-2,3-Dihydroxy-3-methylbutanoate <=> 3-Methyl-2-oxobutanoic acid + H2O (R04441, EC 4.2.1.9). Catalysed by dihydroxy-acid dehydratase: ilvD (H3V22_05230).
5) 3-Methyl-2-oxobutanoic acid <=> L-Valine. L-Valine + 2-Oxoglutarate <=> 3-Methyl-2-oxobutanoic acid + L-Glutamate (R01214, EC 2.6.1.42). Catalysed by branched-chain amino acid aminotransferase: H3V22_00245, H3V22_10320.
6) New starting compound: 2-Oxobutanoate => (S)-2-Aceto-2-hydroxybutanoate. Pyruvate + 2-Oxobutanoate <=> (S)-2-Aceto-2-hydroxybutanoate + CO2 (R08648, EC 2.2.1.6). Catalysed by acetolactate synthase I/II/III large subunit: ilvB, H3V22_08615; acetolactate synthase I/III small subunit: ilvN.
7) (S)-2-Aceto-2-hydroxybutanoate <=> (R)-3-Hydroxy-3-methyl-2-oxopentanoate (R05069, EC 1.1.1.86). Catalysed by ketol-acid reductoisomerase: ilvC.
8) (R)-3-Hydroxy-3-methyl-2-oxopentanoate => (R)-2,3-Dihydroxy-3-methylpentanoate. (R)-2,3-Dihydroxy-3-methylpentanoate + NADP+ <=> (R)-3-Hydroxy-3-methyl-2-oxopentanoate + NADPH + H+ (R05068, EC 1.1.1.86). Catalysed by ketol-acid reductoisomerase: ilvC.
9) (R)-2,3-Dihydroxy-3-methylpentanoate => (S)-3-Methyl-2-oxopentanoic acid. (R)-2,3-Dihydroxy-3-methylpentanoate <=> (S)-3-Methyl-2-oxopentanoic acid + H2O (R05070, EC 4.2.1.9). Catalysed by dihydroxy-acid dehydratase: ilvD.
10) (S)-3-Methyl-2-oxopentanoic acid <=> L-Isoleucine. L-Isoleucine + 2-Oxoglutarate <=> (S)-3-Methyl-2-oxopentanoic acid + L-Glutamate (R02199, EC 2.6.1.42). Catalysed by branched-chain amino acid aminotransferase: H3V22_00245, H3V22_10320.

## Reaction sequence 2 (genes listed for only part of it)
1) L-Aspartate => 4-Phospho-L-aspartate. ATP + L-Aspartate <=> ADP + 4-Phospho-L-aspartate (R00480, EC 2.7.2.4). Catalysed by aspartate kinase: H3V22_01360, H3V22_01950.
2) 4-Phospho-L-aspartate => L-Aspartate 4-semialdehyde. L-Aspartate 4-semialdehyde + Orthophosphate + NADP+ <=> 4-Phospho-L-aspartate + NADPH + H+ (R02291, EC 1.2.1.11). Catalysed by aspartate-semialdehyde dehydrogenase: H3V22_01955.
3) L-Aspartate 4-semialdehyde => L-Homoserine. L-Homoserine + NAD+ <=> L-Aspartate 4-semialdehyde + NADH + H+ (R01773, EC 1.1.1.3). Catalysed by homoserine dehydrogenase: H3V22_01365. Alternatively: L-Homoserine + NADP+ <=> L-Aspartate 4-semialdehyde + NADPH + H+ (R01775, EC 1.1.1.3). Catalysed by homoserine dehydrogenase: H3V22_01365.
4) L-Homoserine => O-Succinyl-L-homoserine. Succinyl-CoA + L-Homoserine <=> CoA + O-Succinyl-L-homoserine (R01777, EC 2.3.1.46). Catalysed by homoserine O-acetyltransferase/O-succinyltransferase: H3V22_09300.
5) O-Succinyl-L-homoserine => L-Cystathionine. O-Succinyl-L-homoserine + L-Cysteine <=> L-Cystathionine + Succinate (R03260, EC 2.5.1.48). Catalysed by cystathionine gamma-synthase: H3V22_09480.
6) From the product of step 3: L-Homoserine => O-Phospho-L-homoserine. ATP + L-Homoserine <=> ADP + O-Phospho-L-homoserine (R01771, EC 2.7.1.39). Catalysed by homoserine kinase: H3V22_01375.
7) O-Phospho-L-homoserine => L-Cystathionine. Reaction R13363. No gene is listed for this step.
8) L-Cystathionine => L-Homocysteine. L-Cystathionine + H2O <=> L-Homocysteine + Ammonia + Pyruvate (R01286, EC 4.4.1.13). Catalysed by cysteine-S-conjugate beta-lyase: H3V22_09475; cysteine-S-conjugate beta-lyase: H3V22_00835, H3V22_03810.
9) L-Homocysteine => L-Methionine. 5-Methyltetrahydrofolate + L-Homocysteine <=> Tetrahydrofolate + L-Methionine (R00946, EC 2.1.1.13). Catalysed by methionine synthase / methylenetetrahydrofolate reductase (NADH): H3V22_09470. Alternatively: 5-Methyltetrahydropteroyltri-L-glutamate + L-Homocysteine <=> Tetrahydropteroyltri-L-glutamate + L-Methionine (R04405, EC 2.1.1.14). Catalysed by 5-methyltetrahydropteroyltriglutamate--homocysteine methyltransferase: metE (H3V22_09465).

## Reaction sequence 3
1) Phosphoenolpyruvate + D-Erythrose 4-phosphate => 2-Dehydro-3-deoxy-D-arabino-heptonate 7-phosphate. Phosphoenolpyruvate + D-Erythrose 4-phosphate + H2O <=> 2-Dehydro-3-deoxy-D-arabino-heptonate 7-phosphate + Orthophosphate (R01826, EC 2.5.1.54). Catalysed by 3-deoxy-7-phosphoheptulonate synthase / chorismate mutase: H3V22_03755.
2) 2-Dehydro-3-deoxy-D-arabino-heptonate 7-phosphate => 3-Dehydroquinate. 2-Dehydro-3-deoxy-D-arabino-heptonate 7-phosphate <=> 3-Dehydroquinate + Orthophosphate (R03083, EC 4.2.3.4). Catalysed by 3-dehydroquinate synthase: H3V22_02315.
3) 3-Dehydroquinate => 3-Dehydroshikimate. 3-Dehydroquinate <=> 3-Dehydroshikimate + H2O (R03084, EC 4.2.1.10). Catalysed by 3-dehydroquinate dehydratase I: aroD (H3V22_12770).
4) 3-Dehydroshikimate => Shikimate. Shikimate + NADP+ <=> 3-Dehydroshikimate + NADPH + H+ (R02413, EC 1.1.1.25). Catalysed by shikimate dehydrogenase: aroE (H3V22_03045).
5) Shikimate => Shikimate 3-phosphate. ATP + Shikimate <=> ADP + Shikimate 3-phosphate (R02412, EC 2.7.1.71). Catalysed by shikimate kinase: H3V22_02675.
6) Shikimate 3-phosphate => 5-O-(1-Carboxyvinyl)-3-phosphoshikimate. Phosphoenolpyruvate + Shikimate 3-phosphate <=> Orthophosphate + 5-O-(1-Carboxyvinyl)-3-phosphoshikimate (R03460, EC 2.5.1.19). Catalysed by 3-phosphoshikimate 1-carboxyvinyltransferase: aroA (H3V22_12540).
7) 5-O-(1-Carboxyvinyl)-3-phosphoshikimate => Chorismate. 5-O-(1-Carboxyvinyl)-3-phosphoshikimate <=> Chorismate + Orthophosphate (R01714, EC 4.2.3.5). Catalysed by chorismate synthase: aroC (H3V22_02320).

## Reaction sequence 4
1) Glycerone phosphate <=> D-Glyceraldehyde 3-phosphate. D-Glyceraldehyde 3-phosphate <=> Glycerone phosphate (R01015, EC 5.3.1.1). Catalysed by triosephosphate isomerase (TIM): H3V22_12525.
2) D-Glyceraldehyde 3-phosphate <=> 3-Phospho-D-glyceroyl phosphate. D-Glyceraldehyde 3-phosphate + Orthophosphate + NAD+ <=> 3-Phospho-D-glyceroyl phosphate + NADH + H+ (R01061, EC 1.2.1.12, 1.2.1.59). Catalysed by glyceraldehyde 3-phosphate dehydrogenase (phosphorylating): gap (H3V22_12515); glyceraldehyde-3-phosphate dehydrogenase (NAD(P)+) (phosphorylating): H3V22_03485. Alternatively: D-Glyceraldehyde 3-phosphate + Orthophosphate + NADP+ <=> 3-Phospho-D-glyceroyl phosphate + NADPH + H+ (R01063, EC 1.2.1.59). Catalysed by glyceraldehyde-3-phosphate dehydrogenase (NAD(P)+) (phosphorylating): H3V22_03485.
3) 3-Phospho-D-glyceroyl phosphate <=> 3-Phospho-D-glycerate. ATP + 3-Phospho-D-glycerate <=> ADP + 3-Phospho-D-glyceroyl phosphate (R01512, EC 2.7.2.3). Catalysed by phosphoglycerate kinase: H3V22_12520.
4) 3-Phospho-D-glycerate <=> 2-Phospho-D-glycerate. 2-Phospho-D-glycerate <=> 3-Phospho-D-glycerate (R01518, EC 5.4.2.11, 5.4.2.12). Catalysed by 2,3-bisphosphoglycerate-dependent phosphoglycerate mutase: H3V22_01915; 2,3-bisphosphoglycerate-independent phosphoglycerate mutase: H3V22_12530.
5) 2-Phospho-D-glycerate <=> Phosphoenolpyruvate. 2-Phospho-D-glycerate <=> Phosphoenolpyruvate + H2O (R00658, EC 4.2.1.11). Catalysed by enolase 1/2/3: eno (H3V22_12535).
6) Phosphoenolpyruvate => Pyruvate. ATP + Pyruvate <=> ADP + Phosphoenolpyruvate (R00200, EC 2.7.1.40). Catalysed by pyruvate kinase: pyk (H3V22_03535).

## Reaction sequence 5
1) Chorismate => Anthranilate. Chorismate + Ammonia <=> Anthranilate + Pyruvate + H2O (R00985, EC 4.1.3.27). Catalysed by anthranilate synthase component I: H3V22_01635; anthranilate synthase component II: H3V22_01640. Alternatively: Chorismate + L-Glutamine <=> Anthranilate + Pyruvate + L-Glutamate (R00986, EC 4.1.3.27). Catalysed by anthranilate synthase component I: H3V22_01635; anthranilate synthase component II: H3V22_01640.
2) Anthranilate => N-(5-Phospho-D-ribosyl)anthranilate. N-(5-Phospho-D-ribosyl)anthranilate + Diphosphate <=> Anthranilate + 5-Phospho-alpha-D-ribose 1-diphosphate (R01073, EC 2.4.2.18). Catalysed by anthranilate phosphoribosyltransferase: trpD (H3V22_01645).
3) N-(5-Phospho-D-ribosyl)anthranilate <=> 1-(2-Carboxyphenylamino)-1-deoxy-D-ribulose 5-phosphate (R03509, EC 5.3.1.24). Catalysed by phosphoribosylanthranilate isomerase: H3V22_01655.
4) 1-(2-Carboxyphenylamino)-1-deoxy-D-ribulose 5-phosphate => Indoleglycerol phosphate. 1-(2-Carboxyphenylamino)-1-deoxy-D-ribulose 5-phosphate <=> Indoleglycerol phosphate + CO2 + H2O (R03508, EC 4.1.1.48). Catalysed by indole-3-glycerol phosphate synthase: trpC (H3V22_01650).
5) Indoleglycerol phosphate => L-Tryptophan. L-Serine + Indoleglycerol phosphate <=> L-Tryptophan + D-Glyceraldehyde 3-phosphate + H2O (R02722, EC 4.2.1.20). Catalysed by tryptophan synthase alpha chain: H3V22_01665; tryptophan synthase beta chain: trpB (H3V22_01660).

## Reaction sequence 6
1) D-Fructose 6-phosphate + D-Glyceraldehyde 3-phosphate <=> D-Erythrose 4-phosphate + D-Xylulose 5-phosphate (R01067, EC 2.2.1.1). Catalysed by transketolase: tkt (H3V22_01435).
2) D-Erythrose 4-phosphate + D-Fructose 6-phosphate <=> Sedoheptulose 7-phosphate + D-Glyceraldehyde 3-phosphate. Sedoheptulose 7-phosphate + D-Glyceraldehyde 3-phosphate <=> D-Erythrose 4-phosphate + D-Fructose 6-phosphate (R08575, EC 2.2.1.2). Catalysed by transaldolase: H3V22_04025.
3) Sedoheptulose 7-phosphate + D-Glyceraldehyde 3-phosphate <=> D-Ribose 5-phosphate + D-Xylulose 5-phosphate (R01641, EC 2.2.1.1). Catalysed by transketolase: tkt.
4) D-Xylulose 5-phosphate <=> D-Ribulose 5-phosphate. D-Ribulose 5-phosphate <=> D-Xylulose 5-phosphate (R01529, EC 5.1.3.1). Catalysed by ribulose-phosphate 3-epimerase: H3V22_00520.
5) D-Ribulose 5-phosphate <=> D-Ribose 5-phosphate. D-Ribose 5-phosphate <=> D-Ribulose 5-phosphate (R01056, EC 5.3.1.6). Catalysed by ribose 5-phosphate isomerase A: rpiA (H3V22_10985); ribose 5-phosphate isomerase B: rpiB (H3V22_05540).

## Reaction sequence 7
1) D-Ribulose 5-phosphate + Formaldehyde <=> D-arabino-Hex-3-ulose 6-phosphate (R05338, EC 4.1.2.43). Catalysed by 3-hexulose-6-phosphate synthase: hxlA (H3V22_07285).
2) D-arabino-Hex-3-ulose 6-phosphate <=> D-Fructose 6-phosphate (R05339, EC 5.3.1.27). Catalysed by 6-phospho-3-hexuloisomerase: hxlB (H3V22_07280).
3) D-Fructose 6-phosphate <=> D-Fructose 1,6-bisphosphate. ATP + D-Fructose 6-phosphate <=> ADP + D-Fructose 1,6-bisphosphate (R00756, EC 2.7.1.11). Catalysed by 6-phosphofructokinase 1: pfkA (H3V22_03540).
4) D-Fructose 1,6-bisphosphate <=> D-Glyceraldehyde 3-phosphate. D-Fructose 1,6-bisphosphate <=> Glycerone phosphate + D-Glyceraldehyde 3-phosphate (R01068, EC 4.1.2.13). Catalysed by fructose-bisphosphate aldolase, class I: H3V22_07745; fructose-bisphosphate aldolase, class II: H3V22_05595, H3V22_07175.

## Reaction sequence 8
1) Oxaloacetate + Acetyl-CoA => Citrate. Citrate + CoA <=> Acetyl-CoA + H2O + Oxaloacetate (R00351, EC 2.3.3.1, 2.3.3.5). Catalysed by citrate synthase: H3V22_03525.
2) Citrate => Isocitrate. Citrate <=> cis-Aconitate + H2O (R01325, EC 4.2.1.3). Catalysed by aconitate hydratase: acnA (H3V22_01485). Then: Isocitrate <=> cis-Aconitate + H2O (R01900, EC 4.2.1.3). Catalysed by aconitate hydratase: acnA. Alternatively: Citrate <=> Isocitrate (R01324, EC 4.2.1.3). Catalysed by aconitate hydratase: acnA.
3) Isocitrate => 2-Oxoglutarate. Isocitrate + NADP+ <=> Oxalosuccinate + NADPH + H+ (R01899, EC 1.1.1.42). Catalysed by isocitrate dehydrogenase: icd (H3V22_03520). Then: Oxalosuccinate <=> 2-Oxoglutarate + CO2 (R00268, EC 1.1.1.42). Catalysed by isocitrate dehydrogenase: icd. Alternatively: Isocitrate + NADP+ <=> 2-Oxoglutarate + CO2 + NADPH + H+ (R00267, EC 1.1.1.42). Catalysed by isocitrate dehydrogenase: icd.

## Reaction sequence 9
1) Carbamoyl phosphate + L-Ornithine => L-Citrulline. Carbamoyl phosphate + L-Ornithine <=> Orthophosphate + L-Citrulline (R01398, EC 2.1.3.3). Catalysed by ornithine carbamoyltransferase: argF (H3V22_06930).
2) L-Citrulline + L-Aspartate => N-(L-Arginino)succinate. ATP + L-Citrulline + L-Aspartate <=> AMP + Diphosphate + N-(L-Arginino)succinate (R01954, EC 6.3.4.5). Catalysed by argininosuccinate synthase: H3V22_13120.
3) N-(L-Arginino)succinate => L-Arginine + Fumarate. N-(L-Arginino)succinate <=> Fumarate + L-Arginine (R01086, EC 4.3.2.1). Catalysed by argininosuccinate lyase: argH (H3V22_13115).

## Reaction sequence 10
1) L-Serine => O-Acetyl-L-serine. L-Serine + Acetyl-CoA <=> O-Acetyl-L-serine + CoA (R00586, EC 2.3.1.30). Catalysed by serine O-acetyltransferase: cysE (H3V22_10190).
2) O-Acetyl-L-serine + Hydrogen sulfide => L-Cysteine. O-Acetyl-L-serine + Hydrogen sulfide <=> L-Cysteine + Acetate (R00897, EC 2.5.1.47). Catalysed by cysteine synthase: cysK (H3V22_10010).

## Reaction sequence 11 (genes listed for only part of it)
1) L-Aspartate => 4-Phospho-L-aspartate. Reaction R00480 (H3V22_01360, H3V22_01950), as in step 1 of reaction sequence 2.
2) 4-Phospho-L-aspartate => L-Aspartate 4-semialdehyde. Reaction R02291 (H3V22_01955), as in step 2 of reaction sequence 2.
3) L-Aspartate 4-semialdehyde => (2S,4S)-4-Hydroxy-2,3,4,5-tetrahydrodipicolinate. L-Aspartate 4-semialdehyde + Pyruvate <=> (2S,4S)-4-Hydroxy-2,3,4,5-tetrahydrodipicolinate + H2O (R10147, EC 4.3.3.7). Catalysed by 4-hydroxy-tetrahydrodipicolinate synthase: H3V22_01960, dapA (H3V22_11105).
4) (2S,4S)-4-Hydroxy-2,3,4,5-tetrahydrodipicolinate => 2,3,4,5-Tetrahydrodipicolinate. 2,3,4,5-Tetrahydrodipicolinate + NAD+ + H2O <=> (2S,4S)-4-Hydroxy-2,3,4,5-tetrahydrodipicolinate + NADH + H+ (R04198, EC 1.17.1.8). Catalysed by 4-hydroxy-tetrahydrodipicolinate reductase: H3V22_01965. Alternatively: 2,3,4,5-Tetrahydrodipicolinate + NADP+ + H2O <=> (2S,4S)-4-Hydroxy-2,3,4,5-tetrahydrodipicolinate + NADPH + H+ (R04199, EC 1.17.1.8). Catalysed by 4-hydroxy-tetrahydrodipicolinate reductase: H3V22_01965.
5) 2,3,4,5-Tetrahydrodipicolinate => N-Acetyl-L-2-amino-6-oxopimelate. 2,3,4,5-Tetrahydrodipicolinate + Acetyl-CoA + H2O <=> N-Acetyl-L-2-amino-6-oxopimelate + CoA (R04364, EC 2.3.1.89). Catalysed by tetrahydrodipicolinate N-acetyltransferase: dapD (H3V22_01970).
6) N-Acetyl-L-2-amino-6-oxopimelate => N6-Acetyl-LL-2,6-diaminoheptanedioate. N6-Acetyl-LL-2,6-diaminoheptanedioate + 2-Oxoglutarate <=> N-Acetyl-L-2-amino-6-oxopimelate + L-Glutamate (R04467, EC 2.6.1.-). Catalysed by aminotransferase: H3V22_13530.
7) N6-Acetyl-LL-2,6-diaminoheptanedioate => LL-2,6-Diaminoheptanedioate. Reaction R02733. No gene is listed for this step.
8) LL-2,6-Diaminoheptanedioate => meso-2,6-Diaminoheptanedioate. Reaction R02735. No gene is listed for this step.
9) meso-2,6-Diaminoheptanedioate => L-Lysine. meso-2,6-Diaminoheptanedioate <=> L-Lysine + CO2 (R00451, EC 4.1.1.20). Catalysed by diaminopimelate decarboxylase: lysA (H3V22_01985).

## Reaction sequence 12 (genes listed for only part of it)
1) 5-Phospho-alpha-D-ribose 1-diphosphate => 1-(5-Phospho-D-ribosyl)-ATP. 1-(5-Phospho-D-ribosyl)-ATP + Diphosphate <=> ATP + 5-Phospho-alpha-D-ribose 1-diphosphate (R01071, EC 2.4.2.17). Catalysed by ATP phosphoribosyltransferase: H3V22_04890.
2) 1-(5-Phospho-D-ribosyl)-ATP => Phosphoribosyl-AMP. 1-(5-Phospho-D-ribosyl)-ATP + H2O <=> Phosphoribosyl-AMP + Diphosphate (R04035, EC 3.6.1.31). Catalysed by phosphoribosyl-AMP cyclohydrolase / phosphoribosyl-ATP pyrophosphohydrolase: H3V22_04925.
3) Phosphoribosyl-AMP => 5-(5-Phospho-D-ribosylaminoformimino)-1-(5-phosphoribosyl)-imidazole-4-carboxamide. Phosphoribosyl-AMP + H2O <=> 5-(5-Phospho-D-ribosylaminoformimino)-1-(5-phosphoribosyl)-imidazole-4-carboxamide (R04037, EC 3.5.4.19). Catalysed by phosphoribosyl-AMP cyclohydrolase / phosphoribosyl-ATP pyrophosphohydrolase: H3V22_04925.
4) 5-(5-Phospho-D-ribosylaminoformimino)-1-(5-phosphoribosyl)-imidazole-4-carboxamide <=> N-(5'-Phospho-D-1'-ribulosylformimino)-5-amino-1-(5''-phospho-D-ribosyl)-4-imidazolecarboxamide (R04640, EC 5.3.1.16). Catalysed by phosphoribosylformimino-5-aminoimidazole carboxamide ribotide isomerase: H3V22_04915.
5) N-(5'-Phospho-D-1'-ribulosylformimino)-5-amino-1-(5''-phospho-D-ribosyl)-4-imidazolecarboxamide => D-erythro-1-(Imidazol-4-yl)glycerol 3-phosphate. N-(5'-Phospho-D-1'-ribulosylformimino)-5-amino-1-(5''-phospho-D-ribosyl)-4-imidazolecarboxamide + L-Glutamine <=> D-erythro-1-(Imidazol-4-yl)glycerol 3-phosphate + 1-(5'-Phosphoribosyl)-5-amino-4-imidazolecarboxamide + L-Glutamate (R04558, EC 4.3.2.10). Catalysed by imidazole glycerol-phosphate synthase subunit HisF: hisF (H3V22_04920); imidazole glycerol-phosphate synthase subunit HisH: hisH (H3V22_04910).
6) D-erythro-1-(Imidazol-4-yl)glycerol 3-phosphate => 3-(Imidazol-4-yl)-2-oxopropyl phosphate. D-erythro-1-(Imidazol-4-yl)glycerol 3-phosphate <=> 3-(Imidazol-4-yl)-2-oxopropyl phosphate + H2O (R03457, EC 4.2.1.19). Catalysed by imidazoleglycerol-phosphate dehydratase: hisB (H3V22_04905).
7) 3-(Imidazol-4-yl)-2-oxopropyl phosphate => L-Histidinol phosphate. L-Histidinol phosphate + 2-Oxoglutarate <=> 3-(Imidazol-4-yl)-2-oxopropyl phosphate + L-Glutamate (R03243, EC 2.6.1.9). Catalysed by histidinol-phosphate aminotransferase: H3V22_04900, hisC (H3V22_12250).
8) L-Histidinol phosphate => L-Histidinol. Reaction R03013. No gene is listed for this step.
9) L-Histidinol => L-Histidinal. L-Histidinol + NAD+ <=> L-Histidinal + NADH + H+ (R03012, EC 1.1.1.23). Catalysed by histidinol dehydrogenase: hisD (H3V22_04895).
10) L-Histidinal => L-Histidine. L-Histidinal + H2O + NAD+ <=> L-Histidine + NADH + H+ (R01163, EC 1.1.1.23). Catalysed by histidinol dehydrogenase: hisD.

## Reaction sequence 13 (genes listed for only part of it)
1) L-Glutamate => N-Acetyl-L-glutamate. Acetyl-CoA + L-Glutamate <=> CoA + N-Acetyl-L-glutamate (R00259, EC 2.3.1.1). Catalysed by glutamate N-acetyltransferase / amino-acid N-acetyltransferase: argJ (H3V22_04370).
2) N-Acetyl-L-glutamate => N-Acetyl-L-glutamate 5-phosphate. ATP + N-Acetyl-L-glutamate <=> ADP + N-Acetyl-L-glutamate 5-phosphate (R02649, EC 2.7.2.8). Catalysed by acetylglutamate kinase: argB (H3V22_04365).
3) N-Acetyl-L-glutamate 5-phosphate => N-Acetyl-L-glutamate 5-semialdehyde. N-Acetyl-L-glutamate 5-semialdehyde + Orthophosphate + NADP+ <=> N-Acetyl-L-glutamate 5-phosphate + NADPH + H+ (R03443, EC 1.2.1.38). Catalysed by N-acetyl-gamma-glutamyl-phosphate reductase: H3V22_04375.
4) N-Acetyl-L-glutamate 5-semialdehyde => N-Acetylornithine. Reaction R02283. No gene is listed for this step.
5) N-Acetylornithine => L-Ornithine. N-Acetylornithine + L-Glutamate <=> L-Ornithine + N-Acetyl-L-glutamate (R02282, EC 2.3.1.35). Catalysed by glutamate N-acetyltransferase / amino-acid N-acetyltransferase: argJ.

## Reaction sequence 14
1) Chorismate <=> Prephenate (R01715, EC 5.4.99.5). Catalysed by chorismate mutase: H3V22_03275; 3-deoxy-7-phosphoheptulonate synthase / chorismate mutase: H3V22_03755.
2) Prephenate => Phenylpyruvate. Prephenate <=> Phenylpyruvate + H2O + CO2 (R01373, EC 4.2.1.51). Catalysed by prephenate dehydratase: H3V22_04935.
3) Phenylpyruvate => L-Phenylalanine. L-Phenylalanine + 2-Oxoglutarate <=> Phenylpyruvate + L-Glutamate (R00694, EC 2.6.1.9). Catalysed by histidinol-phosphate aminotransferase: H3V22_04900, hisC.

## Reaction sequence 15
1) Chorismate => Prephenate. Reaction R01715 (H3V22_03275, H3V22_03755), as in step 1 of reaction sequence 14.
2) Prephenate => 3-(4-Hydroxyphenyl)pyruvate. Prephenate + NAD+ <=> 3-(4-Hydroxyphenyl)pyruvate + CO2 + NADH + H+ (R01728, EC 1.3.1.12). Catalysed by prephenate dehydrogenase: H3V22_01625.
3) 3-(4-Hydroxyphenyl)pyruvate => L-Tyrosine. L-Tyrosine + 2-Oxoglutarate <=> 3-(4-Hydroxyphenyl)pyruvate + L-Glutamate (R00734, EC 2.6.1.9). Catalysed by histidinol-phosphate aminotransferase: H3V22_04900, hisC.

## Reaction sequence 16 (genes listed for only part of it)
1) Pyruvate => (R)-2-Methylmalate. Reaction R07399. No gene is listed for this step.
2) (R)-2-Methylmalate => 2-Methylmaleate. (R)-2-Methylmalate <=> 2-Methylmaleate + H2O (R03896, EC 4.2.1.35). Catalysed by 3-isopropylmalate/(R)-2-methylmalate dehydratase large subunit: leuC (H3V22_05260); 3-isopropylmalate/(R)-2-methylmalate dehydratase small subunit: leuD (H3V22_05265).
3) 2-Methylmaleate => D-erythro-3-Methylmalate. 2-Methylmaleate + H2O <=> D-erythro-3-Methylmalate (R03898, EC 4.2.1.35). Catalysed by 3-isopropylmalate/(R)-2-methylmalate dehydratase large subunit: leuC; 3-isopropylmalate/(R)-2-methylmalate dehydratase small subunit: leuD.
4) D-erythro-3-Methylmalate => 2-Oxobutanoate. 2-Oxobutanoate + CO2 + NADH + H+ <=> D-erythro-3-Methylmalate + NAD+ (R00994, EC 1.1.1.85). Catalysed by 3-isopropylmalate dehydrogenase: leuB (H3V22_05255).

## Reaction sequence 17 (genes listed for only part of it)
1) L-Methionine => S-Adenosyl-L-methionine. Orthophosphate + Diphosphate + S-Adenosyl-L-methionine <=> ATP + L-Methionine + H2O (R00177, EC 2.5.1.6). Catalysed by S-adenosylmethionine synthetase: H3V22_04065.
2) S-Adenosyl-L-methionine => S-Adenosyl-L-homocysteine. Reaction R10404. No gene is listed for this step.
3) S-Adenosyl-L-homocysteine => S-Ribosyl-L-homocysteine. S-Adenosyl-L-homocysteine + H2O <=> S-Ribosyl-L-homocysteine + Adenine (R00194, EC 3.2.2.9). Catalysed by adenosylhomocysteine nucleosidase: H3V22_03060.
4) S-Ribosyl-L-homocysteine => L-Homocysteine. S-Ribosyl-L-homocysteine <=> (S)-4,5-Dihydroxypentane-2,3-dione + L-Homocysteine (R01291, EC 4.4.1.21). Catalysed by S-ribosylhomocysteine lyase: H3V22_05685.
5) L-Homocysteine => L-Cystathionine. Reaction R10305. No gene is listed for this step.
6) L-Cystathionine => L-Cysteine. Reaction R01001. No gene is listed for this step.

## Further reactions
* N-Succinyl-LL-2,6-diaminoheptanedioate => LL-2,6-Diaminoheptanedioate. N-Succinyl-LL-2,6-diaminoheptanedioate + H2O <=> Succinate + LL-2,6-Diaminoheptanedioate (R02734, EC 3.5.1.18). Catalysed by succinyl-diaminopimelate desuccinylase: pepV (H3V22_03840), H3V22_08755.
* L-Threonine => 2-Oxobutanoate. L-Threonine <=> 2-Oxobutanoate + Ammonia (R00996, EC 4.3.1.19). Catalysed by threonine dehydratase: H3V22_01095, ilvA (H3V22_05270).
* L-Arginine => L-Ornithine + Urea. L-Arginine + H2O <=> L-Ornithine + Urea (R00551, EC 3.5.3.1). Catalysed by arginase: rocF (H3V22_06805).
* O-Phospho-L-homoserine => L-Threonine. O-Phospho-L-homoserine + H2O <=> L-Threonine + Orthophosphate (R01466, EC 4.2.3.1). Catalysed by threonine synthase: H3V22_01370.
* (S)-1-Pyrroline-5-carboxylate => L-Proline. L-Proline + NADP+ <=> (S)-1-Pyrroline-5-carboxylate + NADPH + H+ (R01251, EC 1.5.1.2). Catalysed by pyrroline-5-carboxylate reductase: proC (H3V22_02490).
* 3-Phospho-D-glycerate <=> 3-Phosphonooxypyruvate. 3-Phospho-D-glycerate + NAD+ <=> 3-Phosphonooxypyruvate + NADH + H+ (R01513, EC 1.1.1.95). Catalysed by D-3-phosphoglycerate dehydrogenase / 2-oxoglutarate reductase: H3V22_03685.
* L-Arogenate => L-Phenylalanine. L-Arogenate <=> L-Phenylalanine + H2O + CO2 (R00691, EC 4.2.1.51). Catalysed by prephenate dehydratase: H3V22_04935.
* D-Ribose 5-phosphate => 5-Phospho-alpha-D-ribose 1-diphosphate. ATP + D-Ribose 5-phosphate <=> AMP + 5-Phospho-alpha-D-ribose 1-diphosphate (R01049, EC 2.7.6.1). Catalysed by ribose-phosphate pyrophosphokinase: H3V22_09945.
* Pyruvate => Oxaloacetate. ATP + Pyruvate + HCO3- <=> ADP + Orthophosphate + Oxaloacetate (R00344, EC 6.4.1.1). Catalysed by pyruvate carboxylase: H3V22_00025.
* 3-Methyl-2-oxobutanoic acid => alpha-Isopropylmalate. alpha-Isopropylmalate + CoA <=> Acetyl-CoA + 3-Methyl-2-oxobutanoic acid + H2O (R01213, EC 2.3.3.13). Catalysed by 2-isopropylmalate synthase: H3V22_05250.
* alpha-Isopropylmalate => (2R,3S)-3-Isopropylmalate. (2R,3S)-3-Isopropylmalate <=> alpha-Isopropylmalate (R10170, EC 4.2.1.33). Catalysed by 3-isopropylmalate/(R)-2-methylmalate dehydratase large subunit: leuC; 3-isopropylmalate/(R)-2-methylmalate dehydratase small subunit: leuD.
* (2R,3S)-3-Isopropylmalate => 4-Methyl-2-oxopentanoate. (2R,3S)-3-Isopropylmalate + NAD+ <=> 4-Methyl-2-oxopentanoate + CO2 + NADH + H+ (R10052, EC 1.1.1.85). Catalysed by 3-isopropylmalate dehydrogenase: leuB.
* L-Glutamate => L-Glutamine. ATP + L-Glutamate + Ammonia <=> ADP + Orthophosphate + L-Glutamine (R00253, EC 6.3.1.2). Catalysed by glutamine synthetase: glnA (H3V22_01260), H3V22_08765.
* L-Glutamine => L-Glutamate. 2 L-Glutamate + NADP+ <=> L-Glutamine + 2-Oxoglutarate + NADPH + H+ (R00114, EC 1.4.1.13). Catalysed by glutamate synthase (NADPH) large chain: gltB (H3V22_09745); glutamate synthase (NADPH) small chain: H3V22_09750.
* Glycine <=> L-Serine. 5,10-Methylenetetrahydrofolate + Glycine + H2O <=> Tetrahydrofolate + L-Serine (R00945, EC 2.1.2.1). Catalysed by glycine hydroxymethyltransferase: H3V22_05530.
* L-Serine => Pyruvate. L-Serine <=> Pyruvate + Ammonia (R00220, EC 4.3.1.17, 4.3.1.19). Catalysed by L-serine dehydratase: sdaAB (H3V22_00545), sdaAA (H3V22_00550); threonine dehydratase: H3V22_01095, ilvA.
* (S)-1-Pyrroline-5-carboxylate => L-Proline. L-Proline + NAD+ <=> (S)-1-Pyrroline-5-carboxylate + NADH + H+ (R01248, EC 1.5.1.2). Catalysed by pyrroline-5-carboxylate reductase: proC.
* O-Phospho-L-serine => L-Cysteine. O-Phospho-L-serine + Hydrogen sulfide <=> L-Cysteine + Orthophosphate (R07274, EC 2.5.1.47). Catalysed by cysteine synthase: cysK.
* L-Histidinol => L-Histidine. L-Histidinol + 2 NAD+ + H2O <=> L-Histidine + 2 NADH + 2 H+ (R01158, EC 1.1.1.23). Catalysed by histidinol dehydrogenase: hisD.
* L-Leucine <=> 4-Methyl-2-oxopentanoate. L-Leucine + 2-Oxoglutarate <=> 4-Methyl-2-oxopentanoate + L-Glutamate (R01090, EC 2.6.1.42). Catalysed by branched-chain amino acid aminotransferase: H3V22_00245, H3V22_10320.

Name of this pathway: Biosynthesis of amino acids - Mammaliicoccus lentus
KEGG pathway mlen01230
Class: Pathway map

## Modules complete in this genome
* Valine/isoleucine biosynthesis, pyruvate => valine / 2-oxobutanoate => isoleucine (M00019)
* Cysteine biosynthesis, serine => cysteine (M00021)
* Shikimate pathway, phosphoenolpyruvate + erythrose-4P => chorismate (M00022)
* Tryptophan biosynthesis, chorismate => tryptophan (M00023)
* Formaldehyde assimilation, ribulose monophosphate pathway (M00345)
* Citrate cycle, first carbon oxidation, oxaloacetate => 2-oxoglutarate (M00010)
* Glycolysis, core module involving three-carbon compounds (M00002)
* PRPP biosynthesis, ribose-5P => PRPP (M00005)
* Pentose phosphate pathway, non-oxidative phase, fructose-6P => ribose-5P (M00007)
* Methionine biosynthesis, aspartate => homoserine => methionine (M00017)
* Threonine biosynthesis, aspartate => homoserine => threonine (M00018)
* Isoleucine biosynthesis, threonine => 2-oxobutanoate => isoleucine (M00570)
* Pentose phosphate pathway, archaea, fructose-6P => ribose-5P (M00580)
* Leucine biosynthesis, 2-oxoisovalerate => 2-oxoisocaproate (M00432)
* Arginine biosynthesis, ornithine => arginine (M00844)
